A KEGG organism pathway
Organism: Halomonas sp. NyZ770 (Prokaryotes > Bacteria > other Gammaproteobacteria > Halomonas)
The steps and any description are KEGG's general ones. This genome's genes are matched to them by orthology.
Only part of this genome's gene assignments is listed here.

[Reactions]
myo-Inositol <=> 2,4,6/3,5-Pentahydroxycyclohexanone. myo-Inositol + NAD+ <=> 2,4,6/3,5-Pentahydroxycyclohexanone + NADH + H+ (R01183, EC 1.1.1.18). Catalysed by myo-inositol 2-dehydrogenase / D-chiro-inositol 1-dehydrogenase: iolG (LG409_16760).
2,4,6/3,5-Pentahydroxycyclohexanone <=> 3D-3,5/4-Trihydroxycyclohexane-1,2-dione. 2,4,6/3,5-Pentahydroxycyclohexanone <=> 3D-3,5/4-Trihydroxycyclohexane-1,2-dione + H2O (R02782, EC 4.2.1.44). Catalysed by inosose dehydratase: iolE (LG409_16720).
2-Deoxy-5-keto-D-gluconic acid => 2-Deoxy-5-keto-D-gluconic acid 6-phosphate. 2-Deoxy-5-keto-D-gluconic acid + ATP <=> 2-Deoxy-5-keto-D-gluconic acid 6-phosphate + ADP (R05661, EC 2.7.1.92). Catalysed by 5-dehydro-2-deoxygluconokinase: iolC (LG409_16730).
Glycerone phosphate => D-Glyceraldehyde 3-phosphate. D-Glyceraldehyde 3-phosphate <=> Glycerone phosphate (R01015, EC 5.3.1.1). Catalysed by triosephosphate isomerase (TIM): tpiA (LG409_01740).
1D-chiro-Inositol <=> 1-Keto-D-chiro-inositol. 1D-chiro-Inositol + NAD+ <=> 1-Keto-D-chiro-inositol + NADH + H+ (R09951, EC 1.1.1.369). Catalysed by myo-inositol 2-dehydrogenase / D-chiro-inositol 1-dehydrogenase: iolG.

Name of this pathway: Inositol phosphate metabolism - Halomonas sp. NyZ770
KEGG pathway hany00562
Class: Metabolism > Carbohydrate metabolism
